# Cardiolipin Biosynthesis CL(20:4(5Z,8Z,11Z,14Z)/18:1(9Z)/22:5(7Z,10Z,13Z,16Z,19Z)/20:4(5Z,8Z,11Z,14Z)) (SMP0095141, PW096162)

Organism: Rattus norvegicus
Category: Metabolic

## Description
Cardiolipin (CL) is an important component of the inner mitochondrial membrane where it constitutes about 20% of the total lipid composition. It is essential for the optimal function of numerous enzymes that are involved in mitochondrial energy metabolism (Wikipedia). Cardiolipin biosynthesis occurs mainly in the mitochondria, but there also exists an alternative synthesis route for CDP-diacylglycerol that takes place in the endoplasmic reticulum. This second route may supplement this pathway. All membrane-localized enzymes are coloured dark green in the image. First, dihydroxyacetone phosphate (or glycerone phosphate) from glycolysis is used by the cytosolic enzyme glycerol-3-phosphate dehydrogenase [NAD(+)] to synthesize sn-glycerol 3-phosphate. Second, the mitochondrial outer membrane enzyme glycerol-3-phosphate acyltransferase esterifies an acyl-group to the sn-1 position of sn-glycerol 3-phosphate to form 1-acyl-sn-glycerol 3-phosphate (lysophosphatidic acid or LPA). Third, the enzyme 1-acyl-sn-glycerol-3-phosphate acyltransferase converts LPA into phosphatidic acid (PA or 1,2-diacyl-sn-glycerol 3-phosphate) by esterifying an acyl-group to the sn-2 position of the glycerol backbone. PA is then transferred to the inner mitochondrial membrane to continue cardiolipin synthesis. Fourth, magnesium-dependent phosphatidate cytidylyltransferase catalyzes the conversion of PA into CDP-diacylglycerol. Fifth, CDP-diacylglycerol--glycerol-3-phosphate 3-phosphatidyltransferase synthesizes phosphatidylglycerophosphate (PGP). Sixth, phosphatidylglycerophosphatase and protein-tyrosine phosphatase dephosphorylates PGP to form phosphatidylglycerol (PG). Last, cardiolipin synthase catalyzes the synthesis of cardiolipin by transferring a phosphatidyl group from a second CDP-diacylglycerol to PG. It requires a divalent metal cation cofactor.

## Proteins
Phosphatidate cytidylyltransferase (Cds2, G3V8W2); Phosphatidylglycerophosphatase and protein-tyrosine phosphatase 1 (Ptpmt1, G3V7B6); CDP-diacylglycerol--glycerol-3-phosphate 3-phosphatidyltransferase (Pgs1, D4A5W8); Cardiolipin synthase (CMP-forming) (Crls1, Q5U2V5); Glycerol-3-phosphate dehydrogenase [NAD(+)] (Gpd1l, D3ZAP9); Glycerol-3-phosphate acyltransferase 2, mitochondrial (Gpat2, D3ZI76); 1-acylglycerol-3-phosphate O-acyltransferase 1

## Metabolites
Arachidonyl-CoA; CDP-DG(20:4(5Z,8Z,11Z,14Z)/18:1(9Z)); CDP-DG(22:5(7Z,10Z,13Z,16Z,19Z)/20:4(5Z,8Z,11Z,14Z)); CL(20:4(5Z,8Z,11Z,14Z)/18:1(9Z)/22:5(7Z,10Z,13Z,16Z,19Z)/20:4(5Z,8Z,11Z,14Z)); Coenzyme A; Cytidine monophosphate; Cytidine triphosphate; Dihydroxyacetone phosphate; Glycerol 3-phosphate; Hydrogen Ion; LPA(20:4(5Z,8Z,11Z,14Z)/0:0); NAD; NADH; Oleoyl-CoA; PA(20:4(5Z,8Z,11Z,14Z)/18:1(9Z)); PG(20:4(5Z,8Z,11Z,14Z)/18:1(9Z)); PGP(20:4(5Z,8Z,11Z,14Z)/18:1(9Z)); Phosphate; Pyrophosphate; Water

## Steps
1. NADH + Dihydroxyacetone phosphate + Hydrogen Ion => NAD + Glycerol 3-phosphate; catalyst: Glycerol-3-phosphate dehydrogenase [NAD(+)], cytoplasmic (Gpd1l)
2. Arachidonyl-CoA + Glycerol 3-phosphate => Coenzyme A + LPA(20:4(5Z,8Z,11Z,14Z)/0:0); catalyst: Glycerol-3-phosphate acyltransferase 2, mitochondrial (Gpat2)
3. LPA(20:4(5Z,8Z,11Z,14Z)/0:0) + Oleoyl-CoA => Coenzyme A + PA(20:4(5Z,8Z,11Z,14Z)/18:1(9Z)); catalyst: 1-acylglycerol-3-phosphate O-acyltransferase 1
4. Transport: PA(20:4(5Z,8Z,11Z,14Z)/18:1(9Z)) [Mitochondrial Outer Membrane] => PA(20:4(5Z,8Z,11Z,14Z)/18:1(9Z)) [Mitochondrial Inner Membrane]
5. PA(20:4(5Z,8Z,11Z,14Z)/18:1(9Z)) + Cytidine triphosphate => CDP-DG(20:4(5Z,8Z,11Z,14Z)/18:1(9Z)) + Pyrophosphate; catalyst: Phosphatidate cytidylyltransferase (Cds2); EC 2.7.7.41
6. CDP-DG(20:4(5Z,8Z,11Z,14Z)/18:1(9Z)) + Glycerol 3-phosphate => Cytidine monophosphate + PGP(20:4(5Z,8Z,11Z,14Z)/18:1(9Z)); catalyst: CDP-diacylglycerol--glycerol-3-phosphate 3-phosphatidyltransferase (Pgs1); EC 2.7.8.5
7. Water + PGP(20:4(5Z,8Z,11Z,14Z)/18:1(9Z)) => Phosphate + PG(20:4(5Z,8Z,11Z,14Z)/18:1(9Z)); catalyst: Phosphatidylglycerophosphatase and protein-tyrosine phosphatase 1 (Ptpmt1)
8. CDP-DG(22:5(7Z,10Z,13Z,16Z,19Z)/20:4(5Z,8Z,11Z,14Z)) + PG(20:4(5Z,8Z,11Z,14Z)/18:1(9Z)) => Cytidine monophosphate + CL(20:4(5Z,8Z,11Z,14Z)/18:1(9Z)/22:5(7Z,10Z,13Z,16Z,19Z)/20:4(5Z,8Z,11Z,14Z)); catalyst: Cardiolipin synthase (CMP-forming) (Crls1)

## Linked pathways
Glycolysis via Dihydroxyacetone phosphate